Path2Models BMID000000141222: Reactions with no subsystem (part 1 of 5)
Organism: Geobacillus sp. (strain Y412MC61)
735 reactions and 581 genes.

reaction | equation | compartment | EC | gene rule | PMID
MNXR14767_i: Cystathionine L-homocysteine-lyase (deaminating) | H2O + cystathionine <=> homocysteine zwitterion + NH4(+) + pyruvate | intracellular | 4.4.1.8 | GYMC61_0979 or GYMC61_1668 or GYMC61_3010 | -
MNXR2930_i | H(+) + 2 L-methionine zwitterion <=> S-methyl-L-methionine zwitterion + homocysteine zwitterion | intracellular | 2.1.1.10 | MetaCyc_GI3L_1616_MONOMER | -
MNXR1067_i: R07641 | 2 H(+) + carbamoyl phosphate(2-) + 2 ADP + phosphate <=> NH4(+) + 2 ATP + bicarbonate | intracellular | 6.3.4.16, 6.3.5.5 | MetaCyc_GI3L_1689_MONOMER or MetaCyc_GI3L_1690_MONOMER or MetaCyc_GI3L_2009_MONOMER or MetaCyc_GI3L_2010_MONOMER | -
MNXR48675_i: biotin-carboxyl-carrier-protein:carbon-dioxide ligase (ADP-forming) | ATP + bicarbonate + Holo-[carboxylase] <=> Carboxybiotin-carboxyl-carrier protein + ADP + phosphate | intracellular | 6.3.4.14 | GYMC61_0244 or GYMC61_2441 or GYMC61_0243 or GYMC61_0775 or GYMC61_0776 or GYMC61_2442 | -
MNXR48676_i: Acetyl-CoA:carbon-dioxide ligase (ADP-forming) | acetyl-CoA(4-) + Carboxybiotin-carboxyl-carrier protein <=> malonyl-CoA(5-) + Holo-[carboxylase] | intracellular | 6.4.1.2 | GYMC61_0243 or GYMC61_0244 or GYMC61_0775 or GYMC61_0776 or GYMC61_2441 or GYMC61_2442 | -
MNXR61852_i | H(+) + ADP + phosphate + malonyl-CoA <=> acetyl-CoA(4-) + ATP + bicarbonate | intracellular | 6.4.1.2 | MetaCyc_GI3L_278_MONOMER or MetaCyc_GI3L_279_MONOMER or MetaCyc_GI3L_827_MONOMER or MetaCyc_GI3L_2535_MONOMER or MetaCyc_GI3L_2536_MONOMER or MetaCyc_GI3L_828_MONOMER | -
MNXR6776_i | oxaloacetate + phosphate <=> bicarbonate + phosphoenolpyruvate | intracellular | 4.1.1.31 | - | -
MNXR61460_i | H(+) + NADH(2-) + bicarbonate + propanoyl-CoA <=> CoA + H2O + 2-methyl-3-oxopropanoate + NAD(+) | intracellular | 1.2.1.27 | MetaCyc_GI3L_2311_MONOMER or MetaCyc_GI3L_2907_MONOMER | -
MNXR15207_i: 2-Propyn-1-al:NAD+ oxidoreductase | H2O + prop-2-ynal + NAD(+) <=> 2 H(+) + NADH(2-) + propynoate | intracellular | 1.2.1.3 | GYMC61_1054 or GYMC61_1253 or GYMC61_2307 or GYMC61_3296 | -
MNXR4132_i: pyruvate:NAD+ 2-oxidoreductase (CoA-acetylating) | CoA + pyruvate + NAD(+) <=> NADH(2-) + CO(2) + acetyl-CoA(4-) | intracellular | 1.2.1.-, 1.2.1.51, 1.2.4.1, 1.8.1.4, 2.3.1.12 | GYMC61_0264 or GYMC61_1517 or GYMC61_1518 or GYMC61_1519 or GYMC61_1832 or GYMC61_1833 or GYMC61_1834 or GYMC61_1835 or GYMC61_2852 or GYMC61_2853 or GYMC61_3318 or GYMC61_3319 or GYMC61_3320 or MetaCyc_GI3L_1928_MONOMER | -
R10219_i: Tetrahydrosarcinapterin + Acetyl-CoA <=> 5-Methyl-H4SPT + CoA + CO | 5,6,7,8-tetrahydrosarcinapterin + acetyl-CoA(4-) <=> 5-methyltetrahydrosarcinapterin(4-) + CoA + carbon monoxide(1+) | intracellular | 2.3.1.- | GYMC61_1257 | -
MNXR62395_i | H(+) + acetyl-CoA(4-) + malonyl-CoA <=> CoA + CO(2) + acetoacetyl-CoA | intracellular | 2.3.1.194 | MetaCyc_GI3L_2371_MONOMER | -
MNXR61848_i | diphosphate(3-) + AMP + acetoacetyl-CoA <=> CoA + acetoacetate + ATP | intracellular | 6.2.1.16 | MetaCyc_GI3L_2371_MONOMER | -
MNXR64155_i | acetoacetate + succinyl-CoA <=> succinate(2-) + acetoacetyl-CoA | intracellular | 2.8.3.5 | - | -
MNXR61851_i | CoA + acetoacetyl-CoA <=> 2 acetyl-CoA(4-) | intracellular | 2.3.1.9 | MetaCyc_GI3L_2203_MONOMER or MetaCyc_GI3L_2378_MONOMER or MetaCyc_GI3L_2595_MONOMER or MetaCyc_GI3L_3570_MONOMER | -
MNXR22346_i | H2O + 3-[(3aS,4S,5R,7aS)-5-hydroxy-7a-methyl-1-oxo-octahydro-1H-inden-4-yl]-3-oxopropanoyl-CoA <=> H(+) + 3-[(3aS,4S,5R,7aS)-5-hydroxy-7a-methyl-1-oxo-octahydro-1H-indene-4-carboxylate + acetyl-CoA(4-) | intracellular | 3.1.2.- | - | -
MNXR63875_i | a biotinylated [BCCP dimer] + malonyl-CoA <=> a carboxylated-biotinylated [BCCP dimer] + acetyl-CoA(4-) | intracellular | 6.4.1.2 | MetaCyc_GI3L_827_MONOMER or MetaCyc_GI3L_828_MONOMER | -
MNXR20175_i | H(+) + a carboxylated-biotinylated [BCCP dimer] + ADP + phosphate <=> ATP + bicarbonate + a biotinylated [BCCP dimer] | intracellular | 6.3.4.14 | MetaCyc_GI3L_279_MONOMER or MetaCyc_GI3L_2535_MONOMER | -
MNXR62331_i | H(+) + NADH(2-) + bicarbonate + propanoyl-CoA <=> CoA + H2O + NAD(+) + (S)-methylmalonate semialdehyde | intracellular | 1.2.1.27 | - | -
RXN-14056 | (R)-methylmalonate-semialdehyde <=> (S)-methylmalonate semialdehyde | intracellular | - | - | -
MNXR595_i: 2-Oxoglutarate dehydrogenase complex | CoA + 2-oxoglutarate + NAD(+) <=> NADH(2-) + CO(2) + succinyl-CoA(5-) | intracellular | 1.2.1.52, 1.2.4.2, 1.8.1.4, 2.3.1.61 | GYMC61_0264 or GYMC61_1796 or GYMC61_1797 or GYMC61_1835 or GYMC61_2090 or GYMC61_2091 | -
MNXR48459_i: 3-methyl-2-oxobutanoate:[dihydrolipoyllysine-residue (2-methylpropanoyl)transferase] lipoyllysine 2-oxidoreductase (decarboxylating, acceptor-2-methylpropanoylating) | H(+) + 3-methyl-2-oxobutanoate + Enzyme N6-(lipoyl)lysine <=> CO(2) + [Dihydrolipoyllysine-residue (2-methylpropanoyl)transferase] S-(2-methylpropanoyl)dihydrolipoyllysine | intracellular | 1.2.4.4 | GYMC61_0265 or GYMC61_0266 | -
MNXR48658_i: (S)-3-Methyl-2-oxopentanoate:[dihydrolipoyllysine-residue (2-methylpropanoyl)transferase] lipoyllysine 2-oxidoreductase (decarboxylating, acceptor-2-methylpropanoylating) | H(+) + (S)-3-methyl-2-oxovalerate + Enzyme N6-(lipoyl)lysine <=> CO(2) + [Dihydrolipoyllysine-residue (2-methylpropanoyl)transferase] S-(2-methylbutanoyl)dihydrolipoyllysine | intracellular | 1.2.4.4 | GYMC61_0265 or GYMC61_0266 | -
MNXR48460_i: 4-methyl-2-oxopentanoate:[dihydrolipoyllysine-residue (2-methylpropanoyl)transferase] lipoyllysine 2-oxidoreductase (decarboxylating, acceptor-2-methylpropanoylating) | H(+) + 4-methyl-2-oxopentanoate + Enzyme N6-(lipoyl)lysine <=> CO(2) + [Dihydrolipoyllysine-residue (2-methylpropanoyl)transferase] S-(3-methylbutanoyl)dihydrolipoyllysine | intracellular | 1.2.4.4 | GYMC61_0265 or GYMC61_0266 | -
MNXR48458_i: 2-oxoglutarate:[dihydrolipoyllysine-residue succinyltransferase]-lipoyllysine 2-oxidoreductase (decarboxylating, acceptor-succinylating) | 2 H(+) + 2-oxoglutarate + Enzyme N6-(lipoyl)lysine <=> CO(2) + [Dihydrolipoyllysine-residue succinyltransferase] S-succinyldihydrolipoyllysine | intracellular | 1.2.4.2 | GYMC61_0264 or GYMC61_1796 or GYMC61_1797 or GYMC61_1835 or GYMC61_2090 or GYMC61_2091 | -
MNXR55423_i: R09094 | H(+) + formate <=> CO(2) + H2 | intracellular | - | GYMC61_1341 or MetaCyc_GI3L_2782_MONOMER | -
MNXR5662_i: RXN-13158.c | NAD(+) + (2R,3S)-3-isopropylmalate(2-) <=> NADH(2-) + CO(2) + 4-methyl-2-oxopentanoate | intracellular | 1.1.1.85 | GYMC61_0860 or MetaCyc_GI3L_912_MONOMER | -
MNXR61998_i | H(+) + 4-methyl-2-oxopentanoate + an [apo BCAA dehydrogenase E2 protein] N6-lipoyl-L-lysine <=> a [apo BCAA dehydrogenase E2 protein] N6-S-[3-methylbutanoyl]dihydrolipoyl-L-lysine + CO(2) | intracellular | 1.2.4.4 | MetaCyc_GI3L_300_MONOMER | -
MNXR61993_i | a [apo BCAA dehydrogenase E2 protein] N6-S-[3-methylbutanoyl]dihydrolipoyl-L-lysine + CoA <=> an [apo BCAA dehydrogenase E2 protein] N6-dihydrolipoyl-L-lysine + isovaleryl-CoA | intracellular | 2.3.1.168 | - | -
MNXR19382_i | isobutyryl-CoA + an [apo BCAA dehydrogenase E2 protein] N6-dihydrolipoyl-L-lysine <=> an [apo BCAA dehydrogenase E2 protein] N6-S-[2-methylpropanoyl]dihydrolipoyl-L-lysine + CoA | intracellular | 2.3.1.168 | - | -
MNXR61463_i | H(+) + 3-methyl-2-oxobutanoate + an [apo BCAA dehydrogenase E2 protein] N6-lipoyl-L-lysine <=> an [apo BCAA dehydrogenase E2 protein] N6-S-[2-methylpropanoyl]dihydrolipoyl-L-lysine + CO(2) | intracellular | 1.2.4.4 | MetaCyc_GI3L_300_MONOMER | -
MNXR62640_i | 2 H(+) + 2-Methyl-4-amino-5-hydroxymethylpyrimidine diphosphate + 2-(2-carboxy-4-methylthiazol-5-yl)ethyl phosphate <=> diphosphate(3-) + CO(2) + thiamine(1+) monophosphate(2-) | intracellular | 2.5.1.3 | MetaCyc_GI3L_2441_MONOMER | -
MNXR36778_i | a 3-oxo-cis-vaccenoyl-[acp] + CO(2) + holo-[acyl-carrier protein] <=> a palmitoleoyl-[acp] + a malonyl-[acp] | intracellular | 2.3.1.179 | - | -
MNXR37888_i | H2O + a palmitoleoyl-[acp] <=> H(+) + holo-[acyl-carrier protein] + palmitoleate | intracellular | 3.1.2.14 | - | -
MNXR37890_i | H(+) + cis-vaccenate + holo-[acyl-carrier protein] <=> a cis-vaccenoyl-[acp] + H2O | intracellular | 3.1.2.14 | - | -
MNXR23894_i | H(+) + a cis-vaccen-2-enoyl-[acp] + NADPH <=> a cis-vaccenoyl-[acp] + NADP(+) | intracellular | - | - | -
MNXR23892_i | H(+) + a 3-oxo-cis-vaccenoyl-[acp] + NADPH <=> a (R)-3-hydroxy-cis-vaccenoyl-[acp] + NADP(+) | intracellular | 1.1.1.100 | - | -
MNXR23893_i | a (R)-3-hydroxy-cis-vaccenoyl-[acp] <=> a cis-vaccen-2-enoyl-[acp] + H2O | intracellular | 4.2.1.59 | - | -
MNXR62701_i | H(+) + NADPH + selenodiglutathione(2-) <=> H(+) + NADP(+) + glutathione + glutathioselenol(1-) | intracellular | - | - | -
MNXR62703_i | H(+) + NADPH + glutathioselenol(1-) <=> NADP(+) + glutathione + hydrogen selenide | intracellular | - | - | -
MNXR62674_i | 3 H(+) + selenous acid + AMP + glutathione disulfide(2-) <=> 2 H(+) + adenosine 5'-phosphoselenate + 2 glutathione | intracellular | 1.8.4.9 | - | -
MNXR23095_i | glutathione + intracellular S0 <=> S-sulfanylglutathionate(1-) | intracellular | - | - | -
MNXR37333_i | 2 H(+) + 2 S-sulfanylglutathionate(1-) <=> bisorganyltrisulfane + hydrogen sulfide | intracellular | - | - | -
MNXR37478_i | a DsrC protein with an intramolecular disulfide bond + hydrogen sulfide <=> [DsrC] persulfide | intracellular | - | - | -
MNXR21810_i | a DsrEFH complex + [DsrC] persulfide <=> [DsrEFH complex] persulfide + a DsrC sulfur carrier protein | intracellular | - | - | -
MNXR37480_i | a DsrEFH complex + a perthiol <=> [DsrEFH complex] persulfide + holo-[acyl-carrier protein] | intracellular | - | - | -
MNXR37479_i | intracellular S0 + holo-[acyl-carrier protein] <=> a perthiol + intracellular S0 | intracellular | - | - | -
MNXR37414_i | H(+) + a pimelyl-[acp] + L-alanine zwitterion <=> 8-amino-7-oxononanoic acid zwitterion + CO(2) + holo-[acyl-carrier protein] | intracellular | 2.3.1.47 | MetaCyc_GI3L_3074_MONOMER | -
MNXR37884_i | CO(2) + a 3-oxo-myristoyl-[acp] + holo-[acyl-carrier protein] <=> a dodecanoyl-[acp] + a malonyl-[acp] | intracellular | 2.3.1.41 | MetaCyc_GI3L_1697_MONOMER | -
MNXR62388_i | a 3-oxo-glutaryl-[acp] methyl ester + CoA + CO(2) <=> a malonyl-[acp] + malonyl-CoA methyl ester | intracellular | 2.3.1.180 | - | -
MNXR37881_i | CO(2) + a 3-oxo-octanoyl-[acp] + holo-[acyl-carrier protein] <=> a malonyl-[acp] + a hexanoyl-[acp] | intracellular | 2.3.1.41 | MetaCyc_GI3L_1697_MONOMER | -
MNXR24531_i | CoA + CO(2) + a 3-oxo-behenoyl-[acp] <=> icosanoyl-CoA(4-) + a malonyl-[acp] | intracellular | 2.3.1.41 | MetaCyc_GI3L_1697_MONOMER | -
MNXR37882_i | CO(2) + a 3-oxo-decanoyl-[acp] + holo-[acyl-carrier protein] <=> an octanoyl-[acp] + a malonyl-[acp] | intracellular | 2.3.1.41 | MetaCyc_GI3L_1697_MONOMER | -
MNXR63794_i | H(+) + an octanoyl-[acp] + malonyl-CoA <=> CoA + CO(2) + a 3-oxo-decanoyl-[acp] | intracellular | 2.3.1.41 | MetaCyc_GI3L_1697_MONOMER | -
MNXR23871_i | H(+) + NADPH + a 3-oxo-decanoyl-[acp] <=> NADP(+) + an (R)-3-hydroxydecanoyl-[acp] | intracellular | 1.1.1.100 | - | -
MNXR20342_i | H2O + a trans-Δ2-decenoyl-[acp] <=> an (R)-3-hydroxydecanoyl-[acp] | intracellular | 4.2.1.59 | - | -
MNXR1262_i | H(+) + cobalt-precorrin-6A + NADPH <=> cobalt-precorrin-6B + NADP(+) | intracellular | - | MetaCyc_GI3L_2719_MONOMER | -
MNXR17541_i | H(+) + S-adenosyl-L-homocysteine + cobalt-precorrin-7 <=> S-adenosyl-L-methionine + cobalt-precorrin-6B | intracellular | 2.1.1.- | MetaCyc_GI3L_2716_MONOMER | -
MNXR19339_i | S-adenosyl-L-homocysteine + a protein c-terminal s-farnesyl-l-cysteine methyl ester <=> S-adenosyl-L-methionine + a protein c-terminal S-farnesyl-L-cysteine | intracellular | 2.1.1.100 | MetaCyc_GI3L_2485_MONOMER | -
MNXR32316_i | H(+) + S-adenosyl-L-homocysteine + acetate + precorrin-6A <=> precorrin-5(8-) + S-adenosyl-L-methionine + H2O | intracellular | 2.1.1.152 | - | -
MNXR9219_i | 2 H(+) + S-adenosyl-L-methionine + cobalt-precorrin-7 <=> CO(2) + S-adenosyl-L-homocysteine + cobalt-precorrin-8x | intracellular | 2.1.1.196 | MetaCyc_GI3L_2716_MONOMER | -
MNXR37818_i | cobalt-precorrin-8x <=> cobyrinate | intracellular | - | MetaCyc_GI3L_2718_MONOMER | -
MNXR63614_i | 2 H2O + 2 ATP + 2 L-glutamine zwitterion + cobyrinate <=> 3 H(+) + 2 ADP + 2 L-glutamate + 2 phosphate + cob(II)yrinic acid a,c diamide(4-) | intracellular | 6.3.5.11 | MetaCyc_GI3L_3687_MONOMER or MetaCyc_GI3L_2117_MONOMER or MetaCyc_GI3L_2712_MONOMER or MetaCyc_GI3L_3670_MONOMER | -
MNXR62101_i | 3 H(+) + flavin mononucleotide + 2 cob(I)yrinate a,c-diamide <=> FMNH2 + 2 cob(II)yrinic acid a,c diamide(4-) | intracellular | 1.16.8.1 | - | -
MNXR23444_i | H(+) + NADH(2-) + FMNH2 + dioxygen <=> 5,6-dimethylbenzimidazole + D-erythrose 4-phosphate(2-) + unknown + NAD(+) | intracellular | 1.14.99.40 | - | -
MNXR37261_i | H2O + NAD(+) + precorrin-3B <=> H(+) + NADH(2-) + precorrin-3A(7-) + dioxygen | intracellular | 1.14.13.83 | - | -
MNXR22348_i | NADH(2-) + H2O <=> (6S)-6beta-hydroxy-1,4,5,6-tetrahydronicotinamide adenine dinucleotide | intracellular | - | - | -
MNXR22349_i | NADH(2-) + H2O <=> (6R)-6beta-hydroxy-1,4,5,6-tetrahydronicotinamide adenine dinucleotide | intracellular | - | - | -
MNXR64148_i | H2O + fatty aldehyde + NAD(+) <=> 2 H(+) + NADH(2-) + a straight chain 2,3,4-saturated fatty acid | intracellular | 1.2.1.- | MetaCyc_GI3L_3413_MONOMER | -
MNXR64149_i | diphosphate(3-) + AMP + a straight chain 2,3,4-saturated fatty acyl CoA <=> CoA + ATP + a straight chain 2,3,4-saturated fatty acid | intracellular | 6.2.1.- | MetaCyc_GI3L_1564_MONOMER or MetaCyc_GI3L_2198_MONOMER or MetaCyc_GI3L_2435_MONOMER | -
MNXR20704_i | H2O + octanal + NAD(+) <=> 2 H(+) + NADH(2-) + octanoate | intracellular | 1.2.1.3 | MetaCyc_GI3L_1107_MONOMER or MetaCyc_GI3L_1321_MONOMER or MetaCyc_GI3L_2401_MONOMER or MetaCyc_GI3L_2858_MONOMER or MetaCyc_GI3L_2943_MONOMER or MetaCyc_GI3L_2968_MONOMER or MetaCyc_GI3L_3413_MONOMER | -
MNXR63220_i | H2O + fatty aldehyde + NAD(+) <=> H(+) + NADH(2-) + fatty acid anion | intracellular | 1.2.1.3 | MetaCyc_GI3L_3413_MONOMER | -
MNXR61872_i | H2O + an N-acylated aliphatic-L-amino acid <=> fatty acid anion + an aliphatic L-amino acid | intracellular | 3.5.1.14 | MetaCyc_GI3L_3457_MONOMER | -
MNXR35946_i: Monocarboxylic acid amide amidohydrolase | H2O + monocarboxylic acid amide <=> H(+) + NH4(+) + fatty acid anion | intracellular | 3.5.1.4 | MetaCyc_GI3L_1222_MONOMER or MetaCyc_GI3L_2280_MONOMER | -
MNXR59173_i: Carboxylic-ester hydrolase | H(+) + fatty acid anion + a primary alcohol <=> carboxylic ester + H2O | intracellular | 3.1.1.1 | MetaCyc_GI3L_3241_MONOMER or MetaCyc_GI3L_3244_MONOMER | -
MNXR59385_i: 1,2-Diacyl-sn-glycerol acylhydrolase | H2O + 1,2-diacyl-sn-glycerol <=> H(+) + 2-acylglycerol + fatty acid anion | intracellular | 3.1.1.-, 3.1.1.3 | - | -
MNXR63184_i | 2-acylglycerol <=> a monoacylglycerol | intracellular | - | - | -
MNXR6741_i: Acyl phosphate phosphohydrolase | H(+) + fatty acid anion + phosphate <=> acyl monophosphate + H2O | intracellular | 3.6.1.7 | MetaCyc_GI3L_1356_MONOMER | -
MNXR7114_i: aldehyde:NADP+ oxidoreductase | H2O + aldehyde + NADP(+) <=> 2 H(+) + NADPH + fatty acid anion | intracellular | 1.2.1.4, 1.2.1.5 | MetaCyc_GI3L_1107_MONOMER or MetaCyc_GI3L_1321_MONOMER or MetaCyc_GI3L_2401_MONOMER or MetaCyc_GI3L_2858_MONOMER or MetaCyc_GI3L_2943_MONOMER or MetaCyc_GI3L_2968_MONOMER | -
MNXR16285_i: N-carbamoyl-L-amino acid amidohydrolase | CO(2) + NH4(+) + an L-amino acid <=> N-carbamoyl-L-amino acid + H2O | intracellular | 3.5.1.87 | MetaCyc_GI3L_3458_MONOMER | -
MNXR5580_i | NH4(+) + 2-oxobutanoate <=> L-homoserine zwitterion | intracellular | 4.4.1.1 | MetaCyc_GI3L_1032_MONOMER | -
RXN-14049 | L-homoserine zwitterion <=> H(+) + 2-aminobut-2-enoate: C4H6NO2 + H2O | intracellular | - | MetaCyc_GI3L_1032_MONOMER | -
RXN-14048 | L-cystathionine dizwitterion <=> H(+) + 2-aminobut-2-enoate: C4H6NO2 + L-cysteine zwitterion | intracellular | - | MetaCyc_GI3L_1032_MONOMER | -
MNXR15807_i: O3-acetyl-L-serine:thiosulfate 2-amino-2-carboxyethyltransferase (reducing, L-cysteine-forming) | H(+) + thioredoxin + trioxidosulfanidosulfate(1-) + O-acetyl-L-serine zwitterion <=> thioredoxin disulfide + acetate + L-cysteine zwitterion + HSO(3)(-) | intracellular | 2.5.1.47, 2.5.1.49, 4.2.99.8 | GYMC61_0065 or GYMC61_0978 or GYMC61_2361 or GYMC61_1156 | -
MNXR1171_i: citrate oxaloacetate-lyase (forming acetate from the pro-S carboxymethyl group of citrate) | citrate <=> acetate + oxaloacetate | intracellular | 4.1.3.6 | GYMC61_0781 | -
MNXR15376_i: O3-Acetyl-L-serine acetate-lyase (adding hydrogen sulfide) | 2 H(+) + acetate + L-selenocysteine zwitterion <=> H(+) + O-acetyl-L-serine zwitterion + hydrogen selenide | intracellular | 2.5.1.47 | MetaCyc_GI3L_78_MONOMER or MetaCyc_GI3L_2455_MONOMER | -
MNXR20754_i | H(+) + phenylmercury acetate <=> Hg(2+) + benzene + acetate | intracellular | 4.99.1.2 | - | -
MNXR21913_i | acetate + a rhamnogalacturonan type I <=> a 3-O-acetylated rhamnogalacturonan I + H2O | intracellular | 3.1.1.86 | MetaCyc_GI3L_2930_MONOMER | -
MNXR21912_i | acetate + a rhamnogalacturonan type I <=> a 2-O-acetylated rhamnogalacturonan I + H2O | intracellular | 3.1.1.86 | MetaCyc_GI3L_2930_MONOMER | -
MNXR585_i: O-acetyl-L-homoserine:methanethiol 3-amino-3-carboxypropyltransferase | H(+) + acetate + L-methionine zwitterion <=> methanethiol + O-acetyl-L-homoserine zwitterion | intracellular | 2.5.1.49, 4.2.99.10 | MetaCyc_GI3L_1615_MONOMER or MetaCyc_GI3L_1224_MONOMER | -
MNXR62620_i | 2 CO(2) + methanethiol + ethene <=> 4-methylthio-2-oxobutanoate + hydroxyl | intracellular | - | - | -
MNXR62621_i | H(+) + Fe(2+) + hydrogen peroxide <=> Fe(3+) + H2O + hydroxyl | intracellular | - | - | -
MNXR62372_i | H(+) + 8-oxo-dGTP <=> dGTP(3-) + hydroxyl | intracellular | - | - | -
MNXR62371_i | H(+) + 8-oxo-GTP <=> GTP + hydroxyl | intracellular | - | - | -
MNXR24366_i | H2O + dGTP(3-) + an oxidized flavodoxin <=> a reduced flavodoxin + GTP | intracellular | - | - | -
MNXR24363_i | H2O + dCTP(3-) + an oxidized flavodoxin <=> a reduced flavodoxin + CTP(3-) | intracellular | - | - | -
MNXR24364_i | H2O + an oxidized flavodoxin + dUTP(3-) <=> UTP (3-) + a reduced flavodoxin | intracellular | - | - | -
RXN-13837 | 7-oxoheptanoyl-[acyl-carrier-protein]: + an oxidized flavodoxin + H2O <=> a pimelyl-[acp] + a reduced flavodoxin + H(+) | intracellular | - | - | -
MNXR21513_i | H(+) + a pimelyl-[acp] + methanol <=> a pimelyl-[acp] methyl ester + H2O | intracellular | 3.1.1.85 | - | -
MNXR21512_i | H(+) + an enoylpimelyl-[acp] methyl ester + NADPH <=> a pimelyl-[acp] methyl ester + NADP(+) | intracellular | 1.3.1.10 | - | -
RXN0-7021 | 2-dehydro-L-idonate + NADPH + H(+) <=> L-idonate + NADP(+) | intracellular | - | MetaCyc_GI3L_3156_MONOMER | -
MNXR6719_i | H(+) + NADPH + 5-dehydro-D-gluconate <=> L-idonate + NADP(+) | intracellular | 1.1.1.128, 1.1.1.264 | MetaCyc_GI3L_794_MONOMER | -
RXN0-7020 | 2,5-didehydro-D-gluconate + NADPH + H(+) <=> 2-dehydro-L-idonate + NADP(+) | intracellular | - | MetaCyc_GI3L_1472_MONOMER | -
MNXR23882_i | H(+) + NADPH + a 3-oxo-palmitoyl-[acp] <=> an (R)-3-hydroxypalmitoyl-[acp] + NADP(+) | intracellular | 1.1.1.100 | - | -
MNXR20008_i | H2O + a trans hexadecenoyl-[acp] <=> an (R)-3-hydroxypalmitoyl-[acp] | intracellular | 4.2.1.59 | - | -
MNXR23878_i | H(+) + NADPH + a 3-oxo-myristoyl-[acp] <=> NADP(+) + an (3R)-3-hydroxymyristoyl-[acp] | intracellular | 1.1.1.100 | - | -
MNXR23879_i | H2O + a trans tetradec-2-enoyl-[acp] <=> an (3R)-3-hydroxymyristoyl-[acp] | intracellular | 4.2.1.59 | MetaCyc_GI3L_3507_MONOMER | -
MNXR10005_i: 5-dehydro-D-gluconate:NADP+ 2-oxidoreductase | H(+) + NADPH + 2,5-didehydro-D-gluconate <=> NADP(+) + 5-dehydro-D-gluconate | intracellular | 1.1.1.-, 1.1.1.215 | MetaCyc_GI3L_3156_MONOMER | -
MNXR7181_i: D-Gluconate:NADP+ 5-oxidoreductase | H(+) + NADPH + 5-dehydro-D-gluconate <=> D-gluconate + NADP(+) | intracellular | 1.1.1.69 | MetaCyc_GI3L_1895_MONOMER | -
MNXR23874_i | H(+) + NADPH + a 3-oxo-dodecanoyl-[acp] <=> a (R)-3-hydroxydodecanoyl-[acp] + NADP(+) | intracellular | 1.1.1.100 | - | -
MNXR23875_i | H2O + a trans dodec-2-enoyl-[acp] <=> a (R)-3-hydroxydodecanoyl-[acp] | intracellular | 4.2.1.59 | - | -
MNXR23868_i | H(+) + NADPH + a 3-oxo-octanoyl-[acp] <=> a (R)-3-hydroxyoctanoyl-[acp] + NADP(+) | intracellular | 1.1.1.100 | - | -
MNXR20007_i | H2O + a trans oct-2-enoyl-[acp] <=> a (R)-3-hydroxyoctanoyl-[acp] | intracellular | 4.2.1.59 | - | -
MNXR23861_i | H(+) + NADPH + an acetoacetyl-[acp] <=> NADP(+) + a (R)-3-hydroxybutanoyl-[acp] | intracellular | 1.1.1.100 | - | -
MNXR20006_i | H2O + a crotonyl-[acp] <=> a (R)-3-hydroxybutanoyl-[acp] | intracellular | 4.2.1.59 | - | -
MNXR23864_i | H(+) + NADPH + a 3-oxo-hexanoyl-[acp] <=> an (R)-3-hydroxyhexanoyl-[acp] + NADP(+) | intracellular | 1.1.1.100 | - | -
MNXR23865_i | H2O + a trans hex-2-enoyl-[acp] <=> an (R)-3-hydroxyhexanoyl-[acp] | intracellular | 4.2.1.59 | - | -
RXN-14014 | (4S)-4-hydroxy-2,3,4,5-tetrahydro-(2S)-dipicolinate + NADPH + H(+) <=> (S)-2,3,4,5-tetrahydrodipicolinate(2-) + NADP(+) + H2O | intracellular | - | MetaCyc_GI3L_530_MONOMER | -
MNXR7361_i: N,N-dimethyl-1,4-phenylenediamine, aniline:NADP+ oxidoreductase | 2 H(+) + 4-(dimethylamino)azobenzene + 2 NADPH <=> N,N-dimethyl-1,4-phenylenediamine + 2 NADP(+) + aniline | intracellular | 1.7.1.6 | MetaCyc_GI3L_3609_MONOMER | -
MNXR3146_i | H(+) + (S)-2-hydroxy-2-ethyl-3-oxobutanoate + NADPH <=> (2R,3R)-2,3-dihydroxy-3-methylpentanoate + NADP(+) | intracellular | 1.1.1.86 | MetaCyc_GI3L_910_MONOMER | -
MNXR22342_i | H(+) + NADPH + 3-[(3aS,4S,7aS)-7a-methyl-1,5-dioxo-octahydro-1H-inden-4-yl]propanoyl-CoA <=> 5-hydroxy-3-[(3aS,4S,5R,7aS)-7a-methyl-1,5-dioxo-octahydro-1H-inden-4-yl]propanoyl-CoA + NADP(+) | intracellular | 1.1.1.145 | - | -
MNXR62680_i | AH2 + (2E)-3-[(3aS,4S,5R,7aS)-5-hydroxy-7a-methyl-1-oxo-octahydro-1H-inden-4-yl]prop-2-enoyl-CoA <=> 5-hydroxy-3-[(3aS,4S,5R,7aS)-7a-methyl-1,5-dioxo-octahydro-1H-inden-4-yl]propanoyl-CoA + an oxidized electron acceptor | intracellular | 1.3.99.- | MetaCyc_GI3L_1395_MONOMER | -
MNXR56677_i: succinate:acceptor oxidoreductase | AH2 + fumarate(2-) <=> succinate(2-) + an oxidized electron acceptor | intracellular | 1.3.99.1 | GYMC61_0843 or GYMC61_0844 or GYMC61_0845 or MetaCyc_GI3L_896_MONOMER | -
MNXR56711_i: AMP,sulfite:acceptor oxidoreductase (adenosine-5'-phosphosulfate-forming) | 2 H(+) + AMP + HSO(3)(-) + an oxidized electron acceptor <=> AH2 + adenosine 5'-phosphosulfate | intracellular | 1.8.99.2 | MetaCyc_GI3L_1362_MONOMER | -
MNXR63289_i | H(+) + 2-acetyllactate + an oxidized electron acceptor <=> CO(2) + butane-2,3-dione + AH2 | intracellular | - | - | -
MNXR56309_i: NADH:acceptor oxidoreductase | H(+) + NADH(2-) + an oxidized electron acceptor <=> AH2 + NAD(+) | intracellular | 1.6.99.3, 1.6.99.5 | MetaCyc_GI3L_1392_MONOMER or MetaCyc_GI3L_2999_MONOMER or MetaCyc_GI3L_3520_MONOMER or MetaCyc_GI3L_3523_MONOMER or MetaCyc_GI3L_3524_MONOMER or MetaCyc_GI3L_3525_MONOMER or MetaCyc_GI3L_3528_MONOMER or MetaCyc_GI3L_3530_MONOMER or MetaCyc_GI3L_3521_MONOMER or MetaCyc_GI3L_3522_MONOMER or MetaCyc_GI3L_3526_MONOMER or MetaCyc_GI3L_3527_MONOMER or MetaCyc_GI3L_3529_MONOMER | -
MNXR56260_i: NADPH:acceptor oxidoreductase | H(+) + NADPH + an oxidized electron acceptor <=> AH2 + NADP(+) | intracellular | 1.6.99.1, 1.6.99.6 | MetaCyc_GI3L_385_MONOMER | -
MNXR63676_i | AH2 + benzoylsuccinyl-CoA <=> 2-carboxymethyl-3-hydroxyphenylpropionyl-CoA + an oxidized electron acceptor | intracellular | - | MetaCyc_GI3L_3202_MONOMER | -
MNXR58323_i | 2 H2O + linoleate + an oxidized electron acceptor <=> AH2 + oleate + dioxygen | intracellular | 1.14.19.-, 1.14.19.6 | MetaCyc_GI3L_2992_MONOMER | -
MNXR62000_i | pyruvate + AH2 <=> (S)-lactate + an oxidized electron acceptor | intracellular | - | MetaCyc_GI3L_1429_MONOMER | -
MNXR57340_i: formate:acceptor oxidoreductase | H(+) + formate + an oxidized electron acceptor <=> CO(2) + AH2 | intracellular | 1.1.99.33 | MetaCyc_GI3L_1409_MONOMER | -
MNXR56597_i: (R)-2-hydroxy-acid:acceptor 2-oxidoreductase | pyruvate + AH2 <=> (R)-lactate + an oxidized electron acceptor | intracellular | 1.1.99.6 | MetaCyc_GI3L_1335_MONOMER | -
MNXR57578_i | 2 H(+) + 2-iminoacetate + 5'-deoxyadenosine + L-methionine zwitterion + 4-methylphenol + an oxidized electron acceptor <=> S-adenosyl-L-methionine + AH2 + L-tyrosine zwitterion | intracellular | 4.1.99.19 | - | -
MNXR59494_i: donor:hydrogen-peroxide oxidoreductase | 2 H2O + an oxidized electron acceptor <=> hydrogen peroxide + AH2 | intracellular | 1.11.1.16, 1.11.1.21, 1.11.1.7 | MetaCyc_GI3L_2632_MONOMER | -
MNXR37815_i | H(+) + S-adenosyl-L-homocysteine + cobalt-precorrin-3 <=> S-adenosyl-L-methionine + cobalt-precorrin-2 | intracellular | 2.1.1.151 | MetaCyc_GI3L_2715_MONOMER | -
MNXR63613_i | 4 H(+) + cobalt-precorrin-2 <=> precorrin-2(7-) + Co(2+) | intracellular | 4.99.1.3 | - | -
MNXR6043_i | S-adenosyl-L-homocysteine + precorrin-2(7-) <=> S-adenosyl-L-methionine + precorrin-1(8-) | intracellular | 2.1.1.107 | - | -
MNXR5475_i: S-adenosyl-L-methionine:uroporphyrinogen-III C-methyltransferase | H(+) + S-adenosyl-L-homocysteine + precorrin-1(8-) <=> S-adenosyl-L-methionine + uroporphyrinogen III(8-) | intracellular | 2.1.1.107 | MetaCyc_GI3L_2996_MONOMER or MetaCyc_GI3L_3000_MONOMER | -
MNXR710_i | H(+) + S-adenosyl-L-homocysteine + menaquinol-8 <=> S-adenosyl-L-methionine + 2-demethylmenaquinol-8 | intracellular | 2.1.1.163 | MetaCyc_GI3L_504_MONOMER | -
MNXR55224_i | H(+) + 1,4-dihydroxy-2-naphthoate + all-trans-Octaprenyl diphosphate <=> diphosphate(3-) + CO(2) + 2-demethylmenaquinol-8 | intracellular | 2.5.1.74 | MetaCyc_GI3L_618_MONOMER | -
MNXR62641_i | 2 H(+) + 2-Methyl-4-amino-5-hydroxymethylpyrimidine diphosphate + (R,Z)- 2-(2-carboxy-4-methylthiazol-5(2H)-ylidene)ethyl phosphate <=> diphosphate(3-) + CO(2) + thiamine(1+) monophosphate(2-) | intracellular | 2.5.1.3 | MetaCyc_GI3L_2441_MONOMER | -
MNXR63219_i | H(+) + a 2(R)-hydroperoxy fatty acid <=> CO(2) + H2O + fatty aldehyde | intracellular | - | - | -
MNXR64144_i | H2O + fatty aldehyde + NAD(+) <=> 2 H(+) + NADH(2-) + a 2,3,4-saturated fatty acid | intracellular | 1.2.1.- | - | -
MNXR61858_i | diphosphate(3-) + AMP + a 2,3,4-saturated fatty acyl CoA <=> CoA + ATP + a 2,3,4-saturated fatty acid | intracellular | 6.2.1.3 | MetaCyc_GI3L_1564_MONOMER or MetaCyc_GI3L_2198_MONOMER or MetaCyc_GI3L_2435_MONOMER | -
RXN66-479 | phytenal: C20H38O + NAD(+) + H2O <=> phytenate: C20H37O2 + NADH(2-) + 2 H(+) | intracellular | - | MetaCyc_GI3L_3413_MONOMER | -
MNXR63156_i | H(+) + NADH(2-) + isobutyryl-CoA <=> CoA + isobutyraldehyde + NAD(+) | intracellular | 1.2.1.10 | MetaCyc_GI3L_2391_MONOMER | -
MNXR62414_i | 2 H(+) + NADH(2-) + (2-trans-6-trans)-farnesoate <=> (2E,6E)-farnesal + H2O + NAD(+) | intracellular | 1.2.1.3 | - | -
MNXR24001_i | H2O + NAD(+) + 3-dimethylsulfoniopropionaldehyde <=> 2 H(+) + NADH(2-) + S,S-dimethyl-beta-propiothetin | intracellular | 1.2.1.3 | MetaCyc_GI3L_3413_MONOMER | -
MNXR3956_i: 3-methyl-2-oxobutanoate:NAD+ oxidoreductase (CoA-mehtylpropanoylating) | CoA + 3-methyl-2-oxobutanoate + NAD(+) <=> NADH(2-) + CO(2) + isobutyryl-CoA | intracellular | 1.2.1.25 | MetaCyc_GI3L_301_MONOMER | -
MNXR24112_i | H(+) + pyruvate + a [pyruvate dehydrogenase E2 protein] N6-lipoyl-L-lysine <=> CO(2) + a [pyruvate dehydrogenase E2 protein] N6-S-acetyldihydrolipoyl-L-lysine | intracellular | 1.2.4.1 | MetaCyc_GI3L_1609_MONOMER or MetaCyc_GI3L_1925_MONOMER or MetaCyc_GI3L_2959_MONOMER or MetaCyc_GI3L_3436_MONOMER | -
MNXR62612_i | Thiamine diphosphate + a [pyruvate dehydrogenase E2 protein] N6-S-acetyldihydrolipoyl-L-lysine <=> a [pyruvate dehydrogenase E2 protein] N6-lipoyl-L-lysine + 2-Hydroxyethyl-ThPP | intracellular | - | MetaCyc_GI3L_1609_MONOMER or MetaCyc_GI3L_1925_MONOMER or MetaCyc_GI3L_2959_MONOMER or MetaCyc_GI3L_3436_MONOMER | -